A KEGG organism pathway
Organism: Paenibacillus mucilaginosus K02 (Prokaryotes > Bacteria > Bacilli > Paenibacillus)
Genes are placed on KEGG's reference pathway by orthology. The organism may not use every step.

## Reaction sequence 1
1. Acetyl-CoA <=> Acetyl phosphate. Acetyl-CoA + Orthophosphate <=> CoA + Acetyl phosphate (R00230, EC 2.3.1.8). Catalysed by putative phosphotransacetylase: B2K_26270.
2. Acetyl phosphate <=> Acetate. ATP + Acetate <=> ADP + Acetyl phosphate (R00315, EC 2.7.2.1). Catalysed by acetate kinase: B2K_27815.

## Further reactions
- L-Cysteine => 3-Sulfino-L-alanine. L-Cysteine + Oxygen <=> 3-Sulfino-L-alanine (R00893, EC 1.13.11.20). Catalysed by cysteine dioxygenase: B2K_31640.
- L-Glutamate => 2-Oxoglutarate. L-Glutamate + NAD+ + H2O <=> 2-Oxoglutarate + Ammonia + NADH + H+ (R00243, EC 1.4.1.2). Catalysed by glutamate dehydrogenase: B2K_15195, B2K_29800, B2K_35290.
- Taurine => 5-L-Glutamyl-taurine. (5-L-Glutamyl)-peptide + Taurine <=> Peptide + 5-L-Glutamyl-taurine (R01687, EC 2.3.2.2). Catalysed by gamma-glutamyltranspeptidase / glutathione hydrolase: B2K_17905.
- Taurine => Aminoacetaldehyde + Sulfite. Taurine + 2-Oxoglutarate + Oxygen <=> Sulfite + Aminoacetaldehyde + Succinate + CO2 (R05320, EC 1.14.11.17). Catalysed by taurine dioxygenase: B2K_21180.
- Taurine + Pyruvate <=> Sulfoacetaldehyde + L-Alanine (R05652, EC 2.6.1.77). Catalysed by taurine-pyruvate aminotransferase: B2K_13815.
- L-Alanine <=> Pyruvate. L-Alanine + NAD+ + H2O <=> Pyruvate + Ammonia + NADH + H+ (R00396, EC 1.4.1.1). Catalysed by alanine dehydrogenase: B2K_14960, B2K_18080.

The pathway described above: Taurine and hypotaurine metabolism - Paenibacillus mucilaginosus K02
KEGG pathway pmw00430
Class: Metabolism > Metabolism of other amino acids

## Modules complete in this genome
- Phosphate acetyltransferase-acetate kinase pathway, acetyl-CoA => acetate (M00579)
